One subsystem of AGORA2 Escherichia coli P0305260 15, a genome-scale metabolic model of Escherichia coli P0305260 15, version 2.01: 18 reactions and 16 genes.

reaction | equation | compartment | EC | gene rule | PMID
L-aspartate oxidase | L-aspartate + Water + O2 -> Hydrogen peroxide + Ammonium + Oxaloacetate | cytosol | 1.4.3.16 | ECP030526015_RS14000 | -
L-aspartate oxidase | L-aspartate + Fumarate -> proton + Iminoaspartate + Succinate | cytosol | 1.4.3.16 | - | -
quinolinate synthase | Dihydroxyacetone phosphate + Iminoaspartate -> 2 Water + hydrogenphosphate + quinolinate(2-) | cytosol | 4.1.99.- | 1116088.3.818.peg | -
Nicotinate-Nucleotide Diphosphorylase (Carboxylating) | 2 proton + 5-Phospho-alpha-D-ribose 1-diphosphate + quinolinate(2-) -> Carbon dioxide + Nicotinate D-ribonucleotide + Diphosphate | cytosol | 2.4.2.19 | 1116088.3.94.peg | -
Nicotinate-Nucleotide Adenylyltransferase | ATP + proton + Nicotinate D-ribonucleotide -> Deamino-NAD+ + Diphosphate | cytosol | 2.7.7.1, 2.7.7.18 | 1116088.3.712_4.peg | -
NAD synthase (nh3) | ATP + Deamino-NAD+ + Ammonium -> AMP + proton + Nicotinamide adenine dinucleotide + Diphosphate | cytosol | 6.3.1.5, 6.3.5.1 | 1116088.3.1828.peg | -
Nicotinate-nucleotide dimethylbenzimidazole phosphoribosyltransferase | 5,6-Dimethylbenzimidazole + Nicotinate D-ribonucleotide -> N1-(5-Phospho-alpha-D-ribosyl)-5,6-dimethylbenzimidazole + proton + Nicotinate | cytosol | 2.4.2.21 | ECP030526015_RS10990 | -
NAPRTase | proton + Nicotinate + 5-Phospho-alpha-D-ribose 1-diphosphate -> Nicotinate D-ribonucleotide + Diphosphate | cytosol | 2.4.2.11 | ECP030526015_RS05240 | -
Nicotinate D-Ribonucleotide Phosphohydrolase | Water + Nicotinate D-ribonucleotide -> Nicotinate D-ribonucleoside + hydrogenphosphate | cytosol | 3.1.3.-, 3.1.3.5 | ECP030526015_RS02920 | -
nucleotide phosphatase | proton + Nicotinate + alpha-D-Ribose 1-phosphate <-> Nicotinate D-ribonucleoside + hydrogenphosphate | cytosol | 2.4.2.1 | ECP030526015_RS23655 | -
L-aspartate oxidase | L-aspartate + O2 -> Hydrogen peroxide + proton + Iminoaspartate | cytosol | 1.4.3.16 | 1116088.3.2720.peg | -
NAD Kinase | ATP + Nicotinamide adenine dinucleotide -> ADP + proton + Nicotinamide adenine dinucleotide phosphate | cytosol | 2.7.1.23 | ECP030526015_RS14215 | -
NAD kinase (dTTP) | dTTP + Nicotinamide adenine dinucleotide -> dTDP + proton + Nicotinamide adenine dinucleotide phosphate | cytosol | 2.7.1.23 | ECP030526015_RS14215 | -
nicotinamide-nucleotide adenylyltransferase | ATP + proton + NMN -> Nicotinamide adenine dinucleotide + Diphosphate | cytosol | 2.7.7.1, 2.7.7.18 | ECP030526015_RS23685 | -
NMN phosphatase | ADP + proton + NMN -> ATP + N-Ribosylnicotinamide | cytosol | 3.1.3.2 | ECP030526015_RS23685 | -
Purine-Nucleoside Phosphorylase | hydrogenphosphate + N-Ribosylnicotinamide <-> proton + Nicotinamide + alpha-D-Ribose 1-phosphate | cytosol | 2.4.2.-, 2.4.2.1 | ECP030526015_RS23655 | -
nicotinamidase | Water + Nicotinamide -> Nicotinate + Ammonium | cytosol | 3.5.1.19 | ECP030526015_RS09590 | -
NAD(P) transhydrogenase (B-specific) | Nicotinamide adenine dinucleotide + Nicotinamide adenine dinucleotide phosphate - reduced <-> Nicotinamide adenine dinucleotide - reduced + Nicotinamide adenine dinucleotide phosphate | cytosol | 1.6.1.1 | ECP030526015_RS21530 or ECP030526015_RS08715 or ECP030526015_RS08710 | -

Genes: ECP030526015_RS14000, 1116088.3.2720.peg, ECP030526015_RS14215, 1116088.3.1828.peg, ECP030526015_RS05240, ECP030526015_RS23685, ECP030526015_RS09590, 1116088.3.712_4.peg, ECP030526015_RS10990, 1116088.3.94.peg, ECP030526015_RS23655, ECP030526015_RS02920, 1116088.3.818.peg, ECP030526015_RS21530, ECP030526015_RS08715, ECP030526015_RS08710

Subsystem: NAD metabolism